Cardiolipin Biosynthesis CL(16:0/18:2(9Z,12Z)/20:3(11Z,14Z,17Z)/20:5(5Z,8Z,11Z,14Z,17Z)) (SMP0637484)

Organism: Rattus norvegicus
Category: Metabolite Pathway / Metabolic

Summary
Cardiolipin (CL) is an important component of the inner mitochondrial membrane where it constitutes about 20% of the total lipid composition. It is essential for the optimal function of numerous enzymes that are involved in mitochondrial energy metabolism (Wikipedia). Cardiolipin biosynthesis occurs mainly in the mitochondria, but there also exists an alternative synthesis route for CDP-diacylglycerol that takes place in the endoplasmic reticulum. This second route may supplement this pathway. All membrane-localized enzymes are coloured dark green in the image. First, dihydroxyacetone phosphate (or glycerone phosphate) from glycolysis is used by the cytosolic enzyme glycerol-3-phosphate dehydrogenase [NAD(+)] to synthesize sn-glycerol 3-phosphate. Second, the mitochondrial outer membrane enzyme glycerol-3-phosphate acyltransferase esterifies an acyl-group to the sn-1 position of sn-glycerol 3-phosphate to form 1-acyl-sn-glycerol 3-phosphate (lysophosphatidic acid or LPA). Third, the enzyme 1-acyl-sn-glycerol-3-phosphate acyltransferase converts LPA into phosphatidic acid (PA or 1,2-diacyl-sn-glycerol 3-phosphate) by esterifying an acyl-group to the sn-2 position of the glycerol backbone. PA is then transferred to the inner mitochondrial membrane to continue cardiolipin synthesis. Fourth, magnesium-dependent phosphatidate cytidylyltransferase catalyzes the conversion of PA into CDP-diacylglycerol. Fifth, CDP-diacylglycerol--glycerol-3-phosphate 3-phosphatidyltransferase synthesizes phosphatidylglycerophosphate (PGP). Sixth, phosphatidylglycerophosphatase and protein-tyrosine phosphatase dephosphorylates PGP to form phosphatidylglycerol (PG). Last, cardiolipin synthase catalyzes the synthesis of cardiolipin by transferring a phosphatidyl group from a second CDP-diacylglycerol to PG. It requires a divalent metal cation cofactor.

References
PMID 15057822, PMID 22673903, PMID 15489334, PMID 15632090